flavin biosynthesis II (archaea) in an organism or community that the file does not name
Subsystem of miBC2022_Anaerotardibacter_muris_CLA_AA_M13-draft (thh32/MiMiC2), a genome-scale metabolic model of an organism or community that the file does not name. It holds 8 reactions and 5 genes.

1. ATP:FMN adenylyltransferase, EC 2.7.7.2
   ATP + FMN <-> PPi + FAD  (cytosol)

2. 2,5-Diamino-6-hydroxy-4-(5-phosphoribosylamino)-pyrimidine 2-aminohydrolase, EC 3.5.4.26
   H+ + H2O + 2,5-Diamino-6-(5'-phosphoribosylamino)-4-pyrimidineone -> NH3 + 5-Amino-6--5-phosphoribosylaminouracil  (cytosol)
   Genes: NODE_1_length_475860_cov_74.251346_29722_28649

3. D-ribulose 5-phosphate formate-lyase (L-3,4-dihydroxybutan-2-one 4-phosphate-forming), EC 4.1.99.12
   D-Ribulose5-phosphate -> H+ + Formate + 3-4-dihydroxy-2-butanone4-phosphate  (cytosol)
   Genes: NODE_1_length_475860_cov_74.251346_27897_26707

4. 5-amino-6-(D-ribitylamino)uracil butanedionetransferase, EC 2.5.1.78
   4--1-D-Ribitylamino-5-aminouracil + 3-4-dihydroxy-2-butanone4-phosphate <-> H+ + 6-7-Dimethyl-8--1-D-ribityllumazine + 2 H2O + Phosphate  (cytosol)
   Genes: NODE_1_length_475860_cov_74.251346_26613_26155

5. 6,7-Dimethyl-8-(1-D-ribityl)lumazine:6,7-dimethyl-8-(1-D-ribityl)lumazine 2,3-butanediyltransferase, EC 2.5.1.9
   H+ + 2 6-7-Dimethyl-8--1-D-ribityllumazine -> Riboflavin + 4--1-D-Ribitylamino-5-aminouracil  (cytosol)
   Genes: NODE_1_length_475860_cov_74.251346_28631_27972

6. GTP 8,9-hydrolase (phosphate-forming), EC 3.5.4.29
   3 H2O + GTP -> 2 H+ + 2 Phosphate + 2-Amino-5-formylamino-6-(5-phosphoribosylamino)pyrimidin-4(3H)-one  (cytosol)
   Genes: NODE_1_length_475860_cov_74.251346_27897_26707 or NODE_5_length_169996_cov_67.907809_53713_53159

7. 2,5-diamino-6-ribitylamino-4(3H)-pyrimidinone 5'-phosphate deaminase, EC 3.5.4.26
   H+ + H2O + 2,5-diamino-6-ribitylamino-4(3H)-pyrimidinone 5'-phosphate -> NH3 + 5-Amino-6--5-phosphoribitylaminouracil  (cytosol)
   Genes: NODE_1_length_475860_cov_74.251346_29722_28649

8. pyrimidine phosphatase, EC 3.1.3.104
   H2O + 5-Amino-6--5-phosphoribitylaminouracil -> 4--1-D-Ribitylamino-5-aminouracil + Phosphate  (cytosol)

Genes: NODE_1_length_475860_cov_74.251346_28631_27972, NODE_1_length_475860_cov_74.251346_29722_28649, NODE_1_length_475860_cov_74.251346_26613_26155, NODE_1_length_475860_cov_74.251346_27897_26707, NODE_5_length_169996_cov_67.907809_53713_53159